SRR9274600.asm1 (Gibbons-Lab/2021_microbiome_course_data): Alternate Carbon and Nitrogen source, Amines and Polyamines Metabolism
Organism: an organism or community that the file does not name
9 reactions and 2 genes.
The model file names no subsystems; reactions are grouped by the subsystem or pathway that their identifiers have in BiGG, VMH, KEGG or MetaCyc, so a group may be only a fragment of its pathway.

- Betaine aldehyde + H2O + Nicotinamide adenine dinucleotide phosphate => Glycine betaine + 2 H+ + Nicotinamide adenine dinucleotide phosphate - reduced in the cytosol. Betaine-aldehyde dehydrogenase (EC 1.2.1.8), no gene assigned.
- Glycine betaine + H2O + O2 => N,N-Dimethylglycine + Formaldehyde + Hydrogen peroxide in the cytosol. Glycine betaine demethylase, no gene assigned.
- N,N-Dimethylglycine + H2O + Nicotinamide adenine dinucleotide <=> Formaldehyde + H+ + Nicotinamide adenine dinucleotide - reduced + Sarcosine in the cytosol. Dimethylglycine dehydrogenase, no gene assigned.
- O2 + Sarcosine + 5,6,7,8-Tetrahydrofolate => Glycine + Hydrogen peroxide + 5,10-Methylenetetrahydrofolate in the cytosol. Sarcosine oxidase  tetrahydrofolate dependent, encoded by k141_47_24.
- Choline sulfate + H2O => Choline + H+ + Sulfate in the cytosol. CHOLINE-SULFATASE-RXN (EC 3.1.6.6), encoded by k141_51_31.
- L-Carnitine + Nicotinamide adenine dinucleotide => 3 dehydrocarnitine + H+ + Nicotinamide adenine dinucleotide - reduced in the cytosol. Carnitine 3 dehydrogenase, no gene assigned.
- 3 dehydrocarnitine + Succinyl-CoA => 3 dehydrocarnitine coenzyme A + Succinate in the cytosol. 3 oxoacid CoA transferase  Succinyl CoA dehydrocarnitine, no gene assigned.
- Coenzyme A + 3 dehydrocarnitine coenzyme A <=> Acetyl-CoA + Glycine betaine coenzyme A in the cytosol. Glycine betaine CoA C acetyltransferase, no gene assigned.
- Glycine betaine coenzyme A + H2O => Coenzyme A + Glycine betaine + H+ in the cytosol. Glycine betaine CoA thioesterase, no gene assigned.

Genes: k141_51_31, k141_47_24